EaedisUSNM41457 (maureencarey/paradigm): Nucleotide Salvage Pathway
Organism: an organism or community that the file does not name
42 reactions and 20 genes.
The model file names no subsystems; reactions are grouped by the subsystem or pathway that their identifiers have in BiGG, VMH, KEGG or MetaCyc, so a group may be only a fragment of its pathway.

1. Adenosine kinase, EC 2.7.1.20, 2.7.1.74
   Adenosine + ATP => ADP + AMP + H+  (cytosol)
   Genes: EDEG_02153-t26_1-p1 or EDEG_02453-t26_1-p1

2. Ribonucleoside-diphosphate reductase (ADP) (glutaredoxin)
   ADP + Glutaredoxin (reduced) => DADP + Glutaredoxin (oxidized) + H2O  (cytosol)
   Genes: EDEG_01520-t26_1-p1

3. Nucleoside-diphosphate kinase (ATP:dADP), EC 2.7.4.6
   ATP + DADP => ADP + DATP  (cytosol)
   Genes: EDEG_01884-t26_1-p1 or EDEG_02153-t26_1-p1

4. Ribonucleoside-diphosphate reductase (GDP) (glutaredoxin)
   GDP + Glutaredoxin (reduced) => DGDP + Glutaredoxin (oxidized) + H2O  (cytosol)
   Genes: EDEG_01520-t26_1-p1

5. Nucleoside-diphosphate kinase (ATP:dGDP), EC 2.7.4.6
   ATP + DGDP => ADP + DGTP  (cytosol)
   Genes: EDEG_01884-t26_1-p1 or EDEG_02153-t26_1-p1

6. Nucleoside triphosphatase  dGTP, EC 3.6.1.15
   DGTP + H2O => DGDP + H+ + Phosphate  (cytosol)
   Genes: EDEG_02493-t26_1-p1

7. Ribonucleoside-diphosphate reductase (UDP) (glutaredoxin)
   Glutaredoxin (reduced) + UDP => DUDP + Glutaredoxin (oxidized) + H2O  (cytosol)
   Genes: EDEG_01520-t26_1-p1

8. Nucleoside-diphosphate kinase (ATP:dUDP), EC 2.7.4.6
   ATP + DUDP => ADP + DUTP  (cytosol)
   Genes: EDEG_01884-t26_1-p1 or EDEG_02153-t26_1-p1

9. DUTP diphosphatase, EC 3.6.1.23, 3.6.1.9, 3.6.1.-
   DUTP + H2O => DUMP + H+ + Diphosphate  (cytosol)
   Genes: EDEG_00213-t26_1-p1 or EDEG_01989-t26_1-p1

10. Uridylate kinase (dUMP), EC 2.7.4.9, 2.7.4.13, 2.7.4.4
   ATP + DUMP => ADP + DUDP  (cytosol)
   Genes: EDEG_00342-t26_1-p1 or EDEG_01278-t26_1-p1

11. Deoxyadenylate kinase, EC 2.7.4.11, 2.7.4.3, 2.7.4.13
   ATP + DAMP => ADP + DADP  (cytosol)
   Genes: (EDEG_02153-t26_1-p1 and EDEG_02153-t26_1-p1) or EDEG_01611-t26_1-p1 or EDEG_02153-t26_1-p1 or EDEG_02707-t26_1-p1

12. Nucleoside-triphosphatase (GTP), EC 3.6.1.5, 3.6.5.1, 3.6.5.3, 3.6.5.6, 3.6.5.2, 3.6.5.4, 3.6.1.15, 3.6.5.5
   GTP + H2O => GDP + H+ + Phosphate  (cytosol)
   Genes: EDEG_02493-t26_1-p1 or EDEG_02886-t26_1-p1

13. Adentylate kinase (GTP), EC 2.7.4.10, 2.7.4.4
   AMP + GTP => ADP + GDP  (cytosol)
   Genes: EDEG_02153-t26_1-p1

14. AMP nucleosidase, EC 3.2.2.4
   AMP + H2O => Adenine + Alpha-D-Ribose 5-phosphate  (cytosol)
   Genes: EDEG_00971-t26_1-p1

15. Ap4A synthetase, EC 2.7.7
   2 ATP + H+ => P1,P4-Bis(5'-adenosyl) tetraphosphate + Diphosphate  (cytosol)
   Genes: EDEG_01279-t26_1-p1

16. Cytosine deaminase, EC 3.5.4.1
   Cytosine + H2O + H+ => Ammonium + Uracil  (cytosol)
   Genes: EDEG_02945-t26_1-p1

17. Deoxyguanylate kinase (dGMP:ATP), EC 2.7.4.13, 2.7.4.12, 2.7.4.8
   ATP + DGMP => ADP + DGDP  (cytosol)
   Genes: EDEG_00888-t26_1-p1 or EDEG_02153-t26_1-p1

18. DTMP kinase, EC 2.7.4.9, 2.7.4.13, 2.7.4.12
   ATP + DTMP => ADP + DTDP  (cytosol)
   Genes: EDEG_00342-t26_1-p1

19. Nucleoside-diphosphate kinase (ATP:dTDP), EC 2.7.4.6
   ATP + DTDP => ADP + DTTP  (cytosol)
   Genes: EDEG_01884-t26_1-p1 or EDEG_02153-t26_1-p1

20. Nucleoside-diphosphate kinase (ATP:GDP), EC 2.7.4.6
   ATP + GDP => ADP + GTP  (cytosol)
   Genes: EDEG_01884-t26_1-p1 or EDEG_02153-t26_1-p1

21. Nucleoside-diphosphate kinase (ATP:UDP), EC 2.7.4.6
   ATP + UDP => ADP + UTP  (cytosol)
   Genes: EDEG_01884-t26_1-p1 or EDEG_02153-t26_1-p1

22. 5'-nucleotidase (CMP), EC 3.1.3.91, 3.1.3.5
   CMP + H2O => Cytidine + Phosphate  (cytosol)
   Genes: EDEG_00056-t26_1-p1

23. Ribonucleoside-diphosphate reductase (GDP), EC 1.17.4.1
   GDP + Reduced thioredoxin => DGDP + H2O + Oxidized thioredoxin  (cytosol)
   Genes: (EDEG_03668-t26_1-p1 and EDEG_04003-t26_1-p1) or EDEG_03668-t26_1-p1 or EDEG_04003-t26_1-p1

24. Nucleoside diphosphatase  GDP, EC 3.6.1.42, 3.6.1.5, 3.6.1.6
   GDP + H2O => GMP + H+ + Phosphate  (cytosol)
   Genes: EDEG_02886-t26_1-p1

25. Guanylate kinase (GMP:ATP), EC 2.7.4.8
   ATP + GMP => ADP + GDP  (cytosol)
   Genes: EDEG_00888-t26_1-p1 or EDEG_02153-t26_1-p1

26. Adenylate kinase, EC 2.7.4.3
   AMP + ATP => 2 ADP  (cytosol)
   Genes: EDEG_02153-t26_1-p1 or EDEG_02707-t26_1-p1

27. Adentylate kinase (ITP)
   AMP + ITP => ADP + IDP  (cytosol)
   Genes: EDEG_02153-t26_1-p1

28. Cytidylate kinase (CMP), EC 2.7.4.25, 2.7.4.14
   ATP + CMP => ADP + CDP  (cytosol)
   Genes: EDEG_01278-t26_1-p1 or EDEG_02153-t26_1-p1

29. Nucleoside-diphosphate kinase (ATP:CDP), EC 2.7.4.6
   ATP + CDP => ADP + CTP  (cytosol)
   Genes: EDEG_01884-t26_1-p1 or EDEG_02153-t26_1-p1

30. Nucleoside-triphosphatase (CTP), EC 3.6.1.5, 3.6.1.15
   CTP + H2O => CDP + H+ + Phosphate  (cytosol)
   Genes: EDEG_02493-t26_1-p1 or EDEG_02886-t26_1-p1

31. Ribonucleoside-diphosphate reductase (CDP), EC 1.17.4.1
   CDP + Reduced thioredoxin => DCDP + H2O + Oxidized thioredoxin  (cytosol)
   Genes: (EDEG_03668-t26_1-p1 and EDEG_04003-t26_1-p1) or EDEG_03668-t26_1-p1 or EDEG_04003-t26_1-p1

32. Nucleoside-diphosphate kinase (ATP:dCDP), EC 2.7.4.6
   ATP + DCDP => ADP + DCTP  (cytosol)
   Genes: EDEG_01884-t26_1-p1 or EDEG_02153-t26_1-p1

33. DCTP deaminase, EC 3.5.4.13
   DCTP + H2O + H+ => DUTP + Ammonium  (cytosol)
   Genes: EDEG_01649-t26_1-p1

34. Ribonucleoside-diphosphate reductase (CDP) (glutaredoxin)
   CDP + Glutaredoxin (reduced) => DCDP + Glutaredoxin (oxidized) + H2O  (cytosol)
   Genes: EDEG_01520-t26_1-p1

35. CDP phosphohydrolase, EC 3.6.1.5, 3.6.1.6
   CDP + H2O => CMP + H+ + Phosphate  (cytosol)
   Genes: EDEG_02886-t26_1-p1

36. Cytidylate kinase (dCMP), EC 2.7.4.25, 2.7.4.13, 2.7.4.14
   ATP + DCMP => ADP + DCDP  (cytosol)
   Genes: EDEG_01278-t26_1-p1 or EDEG_02153-t26_1-p1

37. Ribonucleoside-diphosphate reductase (ADP), EC 1.17.4.1
   ADP + Reduced thioredoxin => DADP + H2O + Oxidized thioredoxin  (cytosol)
   Genes: (EDEG_03668-t26_1-p1 and EDEG_04003-t26_1-p1) or EDEG_03668-t26_1-p1 or EDEG_04003-t26_1-p1

38. Ribonucleoside-diphosphate reductase (UDP), EC 1.17.4.1
   Reduced thioredoxin + UDP => DUDP + H2O + Oxidized thioredoxin  (cytosol)
   Genes: (EDEG_03668-t26_1-p1 and EDEG_04003-t26_1-p1) or EDEG_03668-t26_1-p1 or EDEG_04003-t26_1-p1

39. Nucleoside diphosphatase  ADP, EC 3.6.1.5
   ADP + H2O => AMP + H+ + Phosphate  (cytosol)
   Genes: EDEG_02886-t26_1-p1

40. Nucleoside diphosphatase  UDP, EC 3.6.1.5, 3.6.1.6
   H2O + UDP => H+ + Phosphate + UMP  (cytosol)
   Genes: EDEG_02886-t26_1-p1

41. 5'-nucleotidase (UMP), EC 3.1.3.5
   H2O + UMP => Phosphate + Uridine  (cytosol)
   Genes: EDEG_00056-t26_1-p1

42. UMP kinase, EC 2.7.4.22, 2.7.4.14, 2.7.4.4
   ATP + UMP => ADP + UDP  (cytosol)
   Genes: EDEG_01278-t26_1-p1 or EDEG_02153-t26_1-p1

Genes: EDEG_02153-t26_1-p1, EDEG_02453-t26_1-p1, EDEG_00213-t26_1-p1, EDEG_01989-t26_1-p1, EDEG_01884-t26_1-p1, EDEG_00056-t26_1-p1, EDEG_01520-t26_1-p1, EDEG_03668-t26_1-p1, EDEG_04003-t26_1-p1, EDEG_02493-t26_1-p1, EDEG_02886-t26_1-p1, EDEG_01611-t26_1-p1, EDEG_02707-t26_1-p1, EDEG_00888-t26_1-p1, EDEG_01278-t26_1-p1, EDEG_00971-t26_1-p1, EDEG_01279-t26_1-p1, EDEG_02945-t26_1-p1, EDEG_01649-t26_1-p1, EDEG_00342-t26_1-p1